Cardiolipin Biosynthesis CL(i-14:0/i-14:0/a-17:0/a-25:0)[rac] (SMP0505201)

Organism: Mus musculus
Category: Metabolite Pathway / Metabolic

Description:
Cardiolipin (CL) is an important component of the inner mitochondrial membrane where it constitutes about 20% of the total lipid composition. It is essential for the optimal function of numerous enzymes that are involved in mitochondrial energy metabolism (Wikipedia). Cardiolipin biosynthesis occurs mainly in the mitochondria, but there also exists an alternative synthesis route for CDP-diacylglycerol that takes place in the endoplasmic reticulum. This second route may supplement this pathway. All membrane-localized enzymes are coloured dark green in the image. First, dihydroxyacetone phosphate (or glycerone phosphate) from glycolysis is used by the cytosolic enzyme glycerol-3-phosphate dehydrogenase [NAD(+)] to synthesize sn-glycerol 3-phosphate. Second, the mitochondrial outer membrane enzyme glycerol-3-phosphate acyltransferase esterifies an acyl-group to the sn-1 position of sn-glycerol 3-phosphate to form 1-acyl-sn-glycerol 3-phosphate (lysophosphatidic acid or LPA). Third, the enzyme 1-acyl-sn-glycerol-3-phosphate acyltransferase converts LPA into phosphatidic acid (PA or 1,2-diacyl-sn-glycerol 3-phosphate) by esterifying an acyl-group to the sn-2 position of the glycerol backbone. PA is then transferred to the inner mitochondrial membrane to continue cardiolipin synthesis. Fourth, magnesium-dependent phosphatidate cytidylyltransferase catalyzes the conversion of PA into CDP-diacylglycerol. Fifth, CDP-diacylglycerol--glycerol-3-phosphate 3-phosphatidyltransferase synthesizes phosphatidylglycerophosphate (PGP). Sixth, phosphatidylglycerophosphatase and protein-tyrosine phosphatase dephosphorylates PGP to form phosphatidylglycerol (PG). Last, cardiolipin synthase catalyzes the synthesis of cardiolipin by transferring a phosphatidyl group from a second CDP-diacylglycerol to PG. It requires a divalent metal cation cofactor.

References:
PMID 3027100, PMID 3755721, PMID 3015943, PMID 1721057, PMID 16682971, PMID 16141072